Tryptophan metabolism in Streptococcus mutans SF1
Subsystem of AGORA2 Streptococcus mutans SF1, a genome-scale metabolic model of Streptococcus mutans SF1, version 2.01. It holds 15 reactions and 16 genes.

1. 5-Hydroxy-L-Tryptophan Decarboxy-Lyase, EC 4.1.1.28
   5-hydroxy-L-tryptophan + H+ → CO2 + Serotonin  (cytosol)
   Genes: WP_002293675.1 or SMU80_RS04160
   MetaNetX MNXR95078

2. 5-Hydroxykynurenamine Decarboxy-Lyase, EC 4.1.1.28
   5-hydroxykynurenine + H+ → 5-Hydroxykynurenamine + CO2  (cytosol)
   Genes: WP_002293675.1 or SMU80_RS04160
   MetaNetX MNXR279

3. Acetyl Coenzyme A C-Acetyltransferase, EC 2.3.1.9
   2 Acetyl-CoA ⇌ Acetoacetyl-CoA + CoA  (cytosol)
   Rhea 21039; KEGG R00238; MetaNetX MNXR95194

4. anthranilate synthase, EC 4.1.3.27
   chorismate + L-glutamine → anthranilate + L-glutamate + H+ + Pyruvate  (cytosol)
   Genes: 857121.3.1235_1.peg
   MetaNetX MNXR32743

5. anthranilate phosphoribosyltransferase, EC 2.4.2.18
   anthranilate + 5-Phospho-alpha-D-ribose 1-diphosphate → Diphosphate + N-(5-Phospho-D-ribosyl)anthranilate  (cytosol)
   Genes: 857121.3.1233_5.peg
   MetaNetX MNXR68365

6. phosphoribosylanthranilate isomerase, EC 5.3.1.24
   N-(5-Phospho-D-ribosyl)anthranilate ⇌ 1-(2-Carboxyphenylamino)-1-deoxy-D-ribulose 5-phosphate  (cytosol)
   Genes: 857121.3.1231_6.peg
   MetaNetX MNXR4422

7. indole-3-glycerol-phosphate synthase, EC 4.1.1.48
   1-(2-Carboxyphenylamino)-1-deoxy-D-ribulose 5-phosphate + H+ → C-(3-Indolyl)-glycerol 3-phosphate + CO2 + H2O  (cytosol)
   Genes: 857121.3.1232_9.peg
   MetaNetX MNXR3091

8. tryptophan synthase (indoleglycerol phosphate), EC 4.2.1.20
   C-(3-Indolyl)-glycerol 3-phosphate + L-serine → Glyceraldehyde 3-phosphate + H2O + L-tryptophan  (cytosol)
   Genes: 857121.3.1229_10.peg or 857121.3.1230_11.peg
   MetaNetX MNXR7565

9. (1S,2R)-1-C-(indol-3-yl)glycerol 3-phosphate, EC 4.2.1.20
   C-(3-Indolyl)-glycerol 3-phosphate ⇌ Glyceraldehyde 3-phosphate + Indole  (cytosol)
   Genes: SMU80_RS06170 and SMU80_RS06175
   MetaNetX MNXR9546

10. tryptophan synthase (indole), EC 4.2.1.122, 4.2.1.20
   Indole + L-serine → H2O + L-tryptophan  (cytosol)
   Genes: SMU80_RS06170 and SMU80_RS06175

11. L-Tryptophan Decarboxy-Lyase, EC 4.1.1.28
   H+ + L-tryptophan → CO2 + Tryptamine  (cytosol)
   Genes: WP_002293675.1 or SMU80_RS04160
   Rhea 30342; KEGG R00685; MetaNetX MNXR101250

12. anthranilate synthase 2, EC 4.1.3.27
   chorismate + Ammonium → anthranilate + H2O + H+ + Pyruvate  (cytosol)
   Genes: SMU80_RS06195 and SMU80_RS06200
   MetaNetX MNXR81688

13. 5-(2-Formylethyl)-4,6-dihydroxypicolinate: NADP+ Oxidoreductase
   5-(beta-Formylethyl)-4,6-dihydroxypicolinate + H2O + NADP+ ⇌ 5-(beta-Carboxyethyl)-4,6-dihydroxypicolinate + 2 H+ + NADPH  (cytosol)
   Genes: SMU80_RS02695 or WP_002264294.1

14. 5-(2-Formylethyl)-4,6-dihydroxypicolinate: NAD+ Oxidoreductase
   5-(beta-Formylethyl)-4,6-dihydroxypicolinate + H2O + NAD+ ⇌ 5-(beta-Carboxyethyl)-4,6-dihydroxypicolinate + 2 H+ + NADH  (cytosol)
   Genes: WP_002264294.1 or SMU80_RS02695

15. 3-Hydroxy-L-glutamate 1-carboxy-lyase
   3-Hydroxy-L-glutamate + H+ ⇌ 4-Amino-3-hydroxybutanoate + CO2  (cytosol)
   Genes: WP_002267507.1 or SMU80_RS09255

Genes: WP_002293675.1, SMU80_RS04160, 857121.3.1233_5.peg, 857121.3.1235_1.peg, SMU80_RS06195, SMU80_RS06200, SMU80_RS02695, WP_002264294.1, WP_002267507.1, SMU80_RS09255, 857121.3.1232_9.peg, 857121.3.1231_6.peg, 857121.3.1229_10.peg, 857121.3.1230_11.peg, SMU80_RS06170, SMU80_RS06175